Histidine metabolism in Bacillus subtilis subsp. subtilis str. 168
Subsystem of ibsu1147_bigg (kagekageyamayama/B.subtillis-EPS-GEM), a genome-scale metabolic model of Bacillus subtilis subsp. subtilis str. 168. It holds 16 reactions and 20 genes.
The model file names no subsystems; reactions are grouped by the subsystem or pathway that their identifiers have in BiGG, VMH, KEGG or MetaCyc, so a group may be only a fragment of its pathway.

reaction | equation | compartment | EC | gene rule | PMID
NFORGLUAH: Peptide deformylase (EC 3.5.1.88) | N-Formyl-L-glutamate + H2O <-> Formate + L-Glutamate | cytosol | 3.5.1.88 | defB [BSU14560] or defA [BSU15720] | -
R00526: Peptide deformylase (EC 3.5.1.88) | N-Formyl-L-aspartate + H2O <-> L-Aspartate + Formate | cytosol | 3.5.1.88 | defB [BSU14560] or defA [BSU15720] | -
FGLU: Formiminoglutamase (EC 3.5.3.8) | Formamide + L-Glutamate -> N-Formimino-L-glutamate + H2O | cytosol | 3.5.3.8 | hutG [BSU39380] | -
HSTPT: Biosynthetic Aromatic amino acid aminotransferase beta (EC 2.6.1.57)|Histidinol-phosphate aminotransferase (EC 2.6.1.9) | 2-Oxoglutarate + L-Histidinol phosphate <-> L-Glutamate + 3-(Imidazol-4-yl)-2-oxopropyl phosphate | cytosol | 2.6.1.57, 2.6.1.9 | hisC [BSU22620] | -
ATPPRT: ATP phosphoribosyltransferase catalytic subunit (EC 2.4.2.17);ATP phosphoribosyltransferase regulatory subunit (EC 2.4.2.17)(BSU34930) | ATP + 5-Phospho-alpha-D-ribose 1-diphosphate -> Pyrophosphate + Phosphoribosyl-ATP | cytosol | 2.4.2.17 | hisG [BSU34920] and hisZ [BSU34930] | -
PRATPP: Phosphoribosyl-AMP cyclohydrolase (EC 3.5.4.19)|Phosphoribosyl-ATP pyrophosphatase (EC 3.6.1.31) | H2O + Phosphoribosyl-ATP -> Pyrophosphate + Phosphoribosyl-AMP | cytosol | 3.5.4.19, 3.6.1.31 | hisIE [BSU34860] | -
PRACHh: Phosphoribosyl-AMP cyclohydrolase (EC 3.5.4.19)|Phosphoribosyl-ATP pyrophosphatase (EC 3.6.1.31) | H2O + Phosphoribosyl-AMP <-> 5-(5-Phospho-D-ribosylaminoformimino)-1-(5-phosphoribosyl)- imidazole-4-carboxamide | cytosol | 3.5.4.19, 3.6.1.31 | hisIE [BSU34860] | -
PRICIh: Phosphoribosylformimino-5-aminoimidazole carboxamide ribotide isomerase (EC 5.3.1.16) | 5-(5-Phospho-D-ribosylaminoformimino)-1-(5-phosphoribosyl)- imidazole-4-carboxamide <-> N-(5'-Phospho-D-1'-ribulosylformimino)-5-amino-1-(5''-phospho-D- ribosyl)-4-imidazolecarboxamide | cytosol | 5.3.1.16 | hisA [BSU34880] | -
IG3PS: Imidazole glycerol phosphate synthase cyclase subunit (EC 4.1.3.-);Imidazole glycerol phosphate synthase amidotransferase subunit (EC 2.4.2.-)(BSU34890) | L-Glutamine + N-(5'-Phospho-D-1'-ribulosylformimino)-5-amino-1-(5''-phospho-D- ribosyl)-4-imidazolecarboxamide -> 1-(5'-Phosphoribosyl)-5-amino-4-imidazolecarboxamide + D-erythro-1-(Imidazol-4-yl)glycerol 3-phosphate + L-Glutamate + H+ | cytosol | 4.1.3.-, 2.4.2.- | hisF [BSU34870] and hisH [BSU34890] | -
IGPDH: Imidazoleglycerol-phosphate dehydratase (EC 4.2.1.19) | D-erythro-1-(Imidazol-4-yl)glycerol 3-phosphate -> H2O + 3-(Imidazol-4-yl)-2-oxopropyl phosphate | cytosol | 4.2.1.19 | hisB [BSU34900] | -
URCN: Urocanate hydratase (EC 4.2.1.49) | 4-Imidazolone-5-propanoate <-> H2O + Urocanate | cytosol | 4.2.1.49 | hutU [BSU39360] | -
HPh: Histidinol-phosphatase (EC 3.1.3.15) | H2O + L-Histidinol phosphate -> H+ + L-Histidinol + Orthophosphate | cytosol | 3.1.3.15 | hisK [BSU29620] | -
R03012: Histidinol dehydrogenase (EC 1.1.1.23) | L-Histidinol + NAD+ <-> H+ + L-Histidinal + NADH | cytosol | 1.1.1.23 | hisD [BSU34910] | -
R01163: Histidinol dehydrogenase (EC 1.1.1.23) | H2O + L-Histidinal + NAD+ <-> 2 H+ + L-Histidine + NADH | cytosol | 1.1.1.23 | hisD [BSU34910] | -
HISDr: Histidine ammonia-lyase (EC 4.3.1.3) | L-Histidine -> NH3 + Urocanate | cytosol | 4.3.1.3 | hutH [BSU39350] | -
IMACTD: Aldehyde dehydrogenase (EC 1.2.1.3) | H2O + Imidazole-4-acetaldehyde + NAD+ <-> 2 H+ + Imidazole-4-acetate + NADH | cytosol | 1.2.1.3 | vdhT [BSU07350] or ywdH [BSU37960] or aldX [BSU39860] or aldY [BSU38830] or dhaS [BSU19310] | -

Genes: defB, defA, hisG, hisZ, hisD, hutH, hutG, hutU, hisK, hisC, hisB, hisIE, vdhT, ywdH, aldX, aldY, dhaS, hisF, hisH, hisA